sphingolipid biosynthesis (yeast) in an organism or community that the file does not name
Subsystem of bin_086 (David-Lee86/min-com-choc), a genome-scale metabolic model of an organism or community that the file does not name. It holds 11 reactions and 4 genes.

1. RXN-20396
   stearoyl-CoA + L-serine + H+ -> C20 3-dehydrosphinganine + CO2 + CoA  (cytosol)
   Genes: bin_086_contig7_207423_209162_-

2. RXN-12642
   C20 3-dehydrosphinganine + NADPH + H+ -> C20 sphinganine + NADP+  (cytosol)
   Genes: bin_086_contig5_32873_33748_-

3. RXN-20397
   C20 sphinganine + dioxygen + 2 a ferrocytochrome b5 + 2 H+ -> C20 phytosphingosine + H2O + 2 a ferricytochrome b5  (cytosol)
   Genes: bin_086_contig8_208879_209958_-

4. Palmitoyl-CoA:L-serine C-palmitoyltransferase (decarboxylating) (SERINE-C-PALMITOYLTRANSFERASE-RXN)
   palmitoyl-CoA + L-serine + H+ -> 3-dehydrosphinganine + CO2 + CoA  (cytosol)
   Genes: bin_086_contig7_207423_209162_-

5. Sphinganine:NADP+ 3-oxidoreductase (3-DEHYDROSPHINGANINE-REDUCTASE-RXN)
   3-dehydrosphinganine + NADPH + H+ -> sphinganine + NADP+  (cytosol)
   Genes: bin_086_contig5_32873_33748_-

6. dihydrospingosine C-4 hydroxylase (RXN3O-1380)
   sphinganine + dioxygen + 2 a ferrocytochrome b5 + 2 H+ -> phytosphingosine + H2O + 2 a ferricytochrome b5  (cytosol)
   Genes: bin_086_contig8_208879_209958_-

7. 4-hydroxysphinganine N-acyltransferase (RXN3O-328)
   a very-long-chain fatty acyl-CoA + a phytosphingosine -> a very-long-chain phytoceramide + CoA + H+  (cytosol)

8. RXN-20394
   a very-long-chain phytoceramide + dioxygen + 2 a ferrocytochrome b5 + 2 H+ -> a very-long-chain (2'R)-2'-hydroxy-phytoceramide + H2O + 2 a ferricytochrome b5  (cytosol)

9. inositol phosphoceramide synthase (RXN3O-581)
   a 1-phosphatidyl-1D-myo-inositol + a very-long-chain (2'R)-2'-hydroxy-phytoceramide -> a 1,2-diacyl-sn-glycerol + (4R)-4-hydroxy-N-[(2R)-2-hydroxy-very-long-chain-acyl]-1-O-[(1D-myo-inositol-1-O-yl)hydroxyphosphoryl]sphinganine  (cytosol)
   Genes: bin_086_contig7_184573_185667_-

10. inositol phosphorylceramide mannosyltransferase (RXN3O-663)
   GDP-α-D-mannose + (4R)-4-hydroxy-N-[(2R)-2-hydroxy-very-long-chain-acyl]-1-O-[(1D-myo-inositol-1-O-yl)hydroxyphosphoryl]sphinganine -> (4R)-4-hydroxy-N-[(2R)-2-hydroxy-very-long-chain-acyl]-1-O-{[6-O-(α-D-mannosyl)-1D-myo-inositol-1-O-yl]hydroxyphosphoryl}sphinganine + GDP + H+  (cytosol)

11. RXN3O-680
   a 1-phosphatidyl-1D-myo-inositol + (4R)-4-hydroxy-N-[(2R)-2-hydroxy-very-long-chain-acyl]-1-O-{[6-O-(α-D-mannosyl)-1D-myo-inositol-1-O-yl]hydroxyphosphoryl}sphinganine -> (4R)-4-hydroxy-N-[(2R)-2-hydroxy-very-long-chain-acyl]-1-O-[hydroxy(6-O-{6-O-[(1D-myo-inositol-1-O-yl)phosphoryl]-α-D-mannosyl}-1D-myo-inositol-1-O-yl)hydroxyphosphoryl]sphinganine + a 1,2-diacyl-sn-glycerol  (cytosol)